Galactose metabolism - Bacteroides thetaiotaomicron 7330
KEGG pathway btho00052
Organism: Bacteroides thetaiotaomicron 7330 (Prokaryotes > Bacteria > Bacteroidota > Bacteroides)
Derived from the reference map by orthology, which does not show that the pathway is active here.
Class: Metabolism > Carbohydrate metabolism

Galactose degradation, Leloir pathway, galactose => alpha-D-glucose-1P (module M00632, partly present)
(1) D-Galactose <=> alpha-D-Galactose (R10619, EC 5.1.3.3). Catalysed by aldose 1-epimerase: mro_1 (Btheta7330_00191), mro_2 (Btheta7330_00220), mro_3 (Btheta7330_03008), mro_4 (Btheta7330_03023), mro_5 (Btheta7330_04766), mro_6 (Btheta7330_04769).
(2) alpha-D-Galactose => alpha-D-Galactose 1-phosphate. ATP + alpha-D-Galactose <=> ADP + alpha-D-Galactose 1-phosphate (R01092, EC 2.7.1.6). Catalysed by galactokinase: galK (Btheta7330_03010).
(3) alpha-D-Galactose 1-phosphate + UDP-glucose <=> UDP-alpha-D-galactose + D-Glucose 1-phosphate. Reaction R00955. No gene is listed for this step.
(4) UDP-alpha-D-galactose <=> UDP-glucose. UDP-glucose <=> UDP-alpha-D-galactose (R00291, EC 5.1.3.2). Catalysed by UDP-glucose 4-epimerase: lnpD (Btheta7330_02137).

Further reactions
  D-Tagatose 6-phosphate <=> D-Tagatose 1,6-bisphosphate. D-Tagatose 6-phosphate + ATP <=> D-Tagatose 1,6-bisphosphate + ADP (R03236, EC 2.7.1.11). Catalysed by 6-phosphofructokinase 1: pfkA_1 (Btheta7330_00982), pfkA_2 (Btheta7330_01638); ATP-dependent phosphofructokinase / diphosphate-dependent phosphofructokinase: pfkA_4 (Btheta7330_04944).
  D-Tagatose 6-phosphate <=> D-Tagatose 1,6-bisphosphate. CTP + D-Tagatose 6-phosphate <=> CDP + D-Tagatose 1,6-bisphosphate (R03237, EC 2.7.1.11). Catalysed by 6-phosphofructokinase 1: pfkA_1, pfkA_2.
  D-Tagatose 6-phosphate <=> D-Tagatose 1,6-bisphosphate. UTP + D-Tagatose 6-phosphate <=> UDP + D-Tagatose 1,6-bisphosphate (R03238, EC 2.7.1.11). Catalysed by 6-phosphofructokinase 1: pfkA_1, pfkA_2.
  D-Tagatose 6-phosphate <=> D-Tagatose 1,6-bisphosphate. ITP + D-Tagatose 6-phosphate <=> IDP + D-Tagatose 1,6-bisphosphate (R03239, EC 2.7.1.11). Catalysed by 6-phosphofructokinase 1: pfkA_1, pfkA_2.
  Galactitol => Galactitol 1-phosphate. Galactitol + Protein N(pi)-phospho-L-histidine <=> Galactitol 1-phosphate + Protein histidine (R05570, EC 2.7.1.200). Catalysed by galactitol PTS system EIIC component: gatC (Btheta7330_04116).
  D-Galactose <=> D-Tagatose (R13545, EC 5.3.1.4). Catalysed by L-arabinose isomerase: araA (Btheta7330_03027).
  Lactose => alpha-D-Glucose + D-Galactose. Lactose + H2O <=> alpha-D-Glucose + D-Galactose (R01678, EC 3.2.1.23). Catalysed by beta-galactosidase: lacZ_1 (Btheta7330_00127), lacZ_3 (Btheta7330_00849), lacZ_5 (Btheta7330_01434), lacZ_6 (Btheta7330_02377), lacZ_7 (Btheta7330_02596), lacZ_9 (Btheta7330_02606), lacL_2 (Btheta7330_02901), lacZ_11 (Btheta7330_03305), lacZ_12 (Btheta7330_03323), lacZ_13 (Btheta7330_03865), ebgA (Btheta7330_04176), lacZ_15 (Btheta7330_04960), lacZ_16 (Btheta7330_05009).
  alpha-D-Glucose <=> alpha-D-Glucose 6-phosphate. ATP + alpha-D-Glucose <=> ADP + alpha-D-Glucose 6-phosphate (R01786, EC 2.7.1.1, 2.7.1.2). Catalysed by hexokinase: Btheta7330_04294; glucokinase: glcK (Btheta7330_03338), glkA (Btheta7330_04352), mak (Btheta7330_04685).
  Galactan => D-Galactose. Galactan + H2O <=> D-Galactose + Galactan (R01105, EC 3.2.1.23). Catalysed by beta-galactosidase: lacZ_1, lacZ_3, lacZ_5, lacZ_6, lacZ_7, lacZ_9, lacL_2, lacZ_11, lacZ_12, lacZ_13, ebgA, lacZ_15, lacZ_16; beta-galactosidase: bga_1 (Btheta7330_03086), Btheta7330_03958, bga_3 (Btheta7330_04633).
  alpha-D-Galactosyl-(1->3)-1D-myo-inositol <=> D-Galactose + myo-Inositol. alpha-D-Galactosyl-(1->3)-1D-myo-inositol + H2O <=> myo-Inositol + D-Galactose (R01194, EC 3.2.1.22). Catalysed by alpha-galactosidase: agaA_1 (Btheta7330_00053), agaA_4 (Btheta7330_04693), Btheta7330_05148, rafA (Btheta7330_05150).
  Raffinose => Sucrose. Raffinose + H2O <=> D-Galactose + Sucrose (R01103, EC 3.2.1.22). Catalysed by alpha-galactosidase: agaA_1, agaA_4, Btheta7330_05148, rafA.
  Sucrose => D-Glucose + D-Fructose. Sucrose + H2O <=> D-Fructose + D-Glucose (R00801, EC 3.2.1.20, 3.2.1.26). Catalysed by alpha-glucosidase: yicI_1 (Btheta7330_00033), Btheta7330_00616, Btheta7330_00620, Btheta7330_01141, Btheta7330_02273, Btheta7330_03232, yicI_5 (Btheta7330_05001), Btheta7330_05008, Btheta7330_05136; beta-fructofuranosidase: scrB (Btheta7330_01254).
  Raffinose => Melibiose. Raffinose + H2O <=> Melibiose + D-Fructose (R02410, EC 3.2.1.26). Catalysed by beta-fructofuranosidase: scrB.
  Melibiose => D-Galactose + D-Glucose. Melibiose + H2O <=> D-Galactose + D-Glucose (R01101, EC 3.2.1.22). Catalysed by alpha-galactosidase: agaA_1, agaA_4, Btheta7330_05148, rafA.
  Stachyose => D-Galactose + Raffinose. Stachyose + H2O <=> Raffinose + D-Galactose (R03634, EC 3.2.1.22). Catalysed by alpha-galactosidase: agaA_1, agaA_4, Btheta7330_05148, rafA.
  Stachyose => D-Gal alpha 1->6D-Gal alpha 1->6D-Glucose. Stachyose + H2O <=> D-Gal alpha 1->6D-Gal alpha 1->6D-Glucose + D-Fructose (R03635, EC 3.2.1.26). Catalysed by beta-fructofuranosidase: scrB.
  D-Gal alpha 1->6D-Gal alpha 1->6D-Glucose => Melibiose + D-Galactose. D-Gal alpha 1->6D-Gal alpha 1->6D-Glucose + H2O <=> D-Galactose + Melibiose (R05549, EC 3.2.1.22). Catalysed by alpha-galactosidase: agaA_1, agaA_4, Btheta7330_05148, rafA.
  D-Glucose 1-phosphate <=> alpha-D-Glucose 6-phosphate (R00959, EC 5.4.2.2). Catalysed by phosphoglucomutase: pgcA (Btheta7330_01520).
  3-beta-D-Galactosyl-sn-glycerol <=> Glycerol + D-Galactose. 3-beta-D-Galactosyl-sn-glycerol + H2O <=> D-Galactose + Glycerol (R01104, EC 3.2.1.22). Catalysed by alpha-galactosidase: agaA_1, agaA_4, Btheta7330_05148, rafA.
  Epimelibiose <=> D-Mannose + D-Galactose. Epimelibiose + H2O <=> D-Mannose + D-Galactose (R01329, EC 3.2.1.22). Catalysed by alpha-galactosidase: agaA_1, agaA_4, Btheta7330_05148, rafA.
  Melibiitol <=> D-Sorbitol + D-Galactose. Melibiitol + H2O <=> D-Sorbitol + D-Galactose (R02926, EC 3.2.1.22). Catalysed by alpha-galactosidase: agaA_1, agaA_4, Btheta7330_05148, rafA.
